Path2Models BMID000000142592: Butanoate metabolism
Organism: Leuconostoc carnosum (strain JB16)
12 reactions and 13 genes.
The model assigns no subsystems; reactions are grouped by the KEGG pathway of their KEGG reaction, so a group may be only a fragment of its pathway. Arrows are two-way because the pipeline did not curate directions.

reaction | equation | compartment | EC | gene rule | PMID
Succinate-semialdehyde:NAD+ oxidoreductase | 2 H(+) + NADH(2-) + succinate(2-) <=> 4-oxobutanoate + H2O + NAD(+) | intracellular | 1.2.1.16, 1.2.1.24 | C270_04335 | -
butanal:NAD+ oxidoreductase (CoA-acylating) | H(+) + NADH(2-) + butanoyl-CoA <=> butanal + CoA + NAD(+) | intracellular | 1.2.1.10, 1.2.1.57 | C270_00220 | -
(R,R)-Butane-2,3-diol:NAD+ oxidoreductase | H(+) + NADH(2-) + (R)-acetoin <=> (R,R)-butane-2,3-diol + NAD(+) | intracellular | 1.1.1.4 | C270_04115 | -
(R)-Acetoin:NAD+ oxidoreductase | H(+) + NADH(2-) + butane-2,3-dione <=> (R)-acetoin + NAD(+) | intracellular | 1.1.1.303, 1.1.1.4, 1.1.1.5 | C270_04115 | -
2-Acetolactate carboxy-lyase | H(+) + 2-acetyllactate <=> CO(2) + (R)-acetoin | intracellular | 4.1.1.5 | C270_05745 | -
pyruvate:pyruvate acetaldehydetransferase (decarboxylating) | H(+) + 2 pyruvate <=> CO(2) + 2-acetyllactate | intracellular | 2.2.1.6, 4.1.3.18 | C270_01990 or C270_07125 or C270_07130 | -
pyruvate:ferredoxin 2-oxidoreductase (CoA-acetylating) | H(+) + CO(2) + reduced ferredoxin + acetyl-CoA(4-) <=> CoA + oxidized ferredoxin + pyruvate | intracellular | 1.2.7.-, 1.2.7.1 | C270_05890 or C270_05895 or C270_05900 or C270_05905 | -
4-aminobutyrate transaminase (pyruvate dependent) | 4-oxobutanoate + L-alanine zwitterion <=> 4-aminobutanoate + pyruvate | intracellular | 2.6.1.-, 2.6.1.96 | C270_05710 | -
4-aminobutanoate:2-oxoglutarate aminotransferase | 4-oxobutanoate + L-glutamate <=> 4-aminobutanoate + 2-oxoglutarate | intracellular | 2.6.1.19 | C270_05710 | -
Acetyl-CoA:formate C-acetyltransferase | CoA + pyruvate <=> acetyl-CoA(4-) + formate | intracellular | 1.97.1.4, 2.3.1.54 | C270_05890 or C270_05895 or C270_05900 or C270_05905 | -
acetyl-CoA:acetoacetyl-CoA C-acetyltransferase (thioester-hydrolysing, carboxymethyl-forming) | H(+) + CoA + (3S)-3-hydroxy-3-methylglutaryl-CoA(5-) <=> acetoacetyl-CoA(4-) + H2O + acetyl-CoA(4-) | intracellular | 2.3.3.10, 4.1.3.5 | C270_03575 | -
Succinate-semialdehyde:NADP+ oxidoreductase | 2 H(+) + succinate(2-) + NADPH <=> 4-oxobutanoate + H2O + NADP(+) | intracellular | 1.2.1.16, 1.2.1.79 | C270_04335 | -